1008457.3 (emmamglass/ProbioticsAndWomensHealth): Drug metabolism - cytochrome P450
Organism: Myroides injenensis M09-0166
3 reactions and 4 genes.
The model file names no subsystems; reactions are grouped by the subsystem or pathway that their identifiers have in BiGG, VMH, KEGG or MetaCyc, so a group may be only a fragment of its pathway.
Gene identifiers with a prefix, such as rir:BN877_II1341, appear to be sequence matches in KEGG and can belong to other species.

1. 2-phenyl-1,3-propanediol monocarbamate:NAD+ oxidoreductase, EC 1.1.1.1
   2-Phenyl-1,3-propanediol monocarbamate + NAD ⇌ 3-Carbamoyl-2-phenylpropionaldehyde + NADH + H+  (cytosol)
   Genes: rir:BN877_II1341 or bcf:bcf_17305 or ccau:EG346_00710 or myz:BK054_16355

2. 4-hydroxy-5-phenyltetrahydro-1,3-oxazin-2-one:NAD+ oxidoreductase, EC 1.1.1.1
   4-Hydroxy-5-phenyltetrahydro-1,3-oxazin-2-one + NAD → 5-Phenyl-1,3-oxazinane-2,4-dione + NADH + H+  (cytosol)
   Genes: rir:BN877_II1341 or bcf:bcf_17305 or ccau:EG346_00710 or myz:BK054_16355

3. alcophosphamide:NAD+ oxidoreductase, EC 1.1.1.1
   Aldophosphamide + NADH + H+ ⇌ Alcophosphamide + NAD  (cytosol)
   Genes: rir:BN877_II1341 or bcf:bcf_17305 or ccau:EG346_00710 or myz:BK054_16355

Genes: rir:BN877_II1341, bcf:bcf_17305, ccau:EG346_00710, myz:BK054_16355